De Novo Triacylglycerol Biosynthesis TG(18:0/18:3(6Z,9Z,12Z)/18:4(6Z,9Z,12Z,15Z)) (SMP0074639, PW075655)

Organism: Bos taurus
Category: Metabolic

Description
A triglyceride (TG, triacylglycerol, TAG, or triacylglyceride) is an ester derived from glycerol and three fatty acids. Triglycerides are the main constituents of body fat in humans and other animals, as well as vegetable fat. They are also present in the blood to enable the bidirectional transference of adipose fat and blood glucose from the liver, and are a major component of human skin oils (Wikipedia). De novo biosynthesis of triglycerides is also known as the phosphatidic acid pathway, and it is mainly associated with the liver and adipose tissue. All membrane-localized enzymes are coloured dark green in the image. First, dihydroxyacetone phosphate (or glycerone phosphate) from glycolysis is used by the cytosolic enzyme glycerol-3-phosphate dehydrogenase [NAD(+)] to synthesize sn-glycerol 3-phosphate. Second, the mitochondrial outer membrane enzyme glycerol-3-phosphate acyltransferase esterifies an acyl-group to the sn-1 position of sn-glycerol 3-phosphate to form 1-acyl-sn-glycerol 3-phosphate (lysophosphatidic acid or LPA). The next three steps are localized to the endoplasmic reticulum membrane. The enzyme 1-acyl-sn-glycerol-3-phosphate acyltransferase converts LPA into phosphatidic acid (1,2-diacyl-sn-glycerol 3-phosphate) by esterifying an acyl-group to the sn-2 position of the glycerol backbone. Next, magnesium-dependent phosphatidate phosphatase catalyzes the conversion of phosphatidic acid into diacylglycerol. Last, the enzyme diacylglycerol O-acyltransferase synthesizes triacylglycerol from diacylglycerol and a fatty acyl-CoA.

Reactions and transport
1. NADH + Dihydroxyacetone phosphate + Hydrogen Ion => NAD + Glycerol 3-phosphate; enzyme: Glycerol-3-phosphate dehydrogenase [NAD(+)], cytoplasmic (GPD1)
2. Stearoyl-CoA + Glycerol 3-phosphate => Coenzyme A + LPA(18:0/0:0); enzyme: Dihydroxyacetone phosphate acyltransferase (GNPAT)
3. Transport: LPA(18:0/0:0) [Mitochondrial Outer Membrane] => LPA(18:0/0:0) [Endoplasmic Reticulum Membrane]
4. LPA(18:0/0:0) + gamma-Linolenoyl-CoA => Coenzyme A + PA(18:0/18:3(6Z,9Z,12Z)); enzyme: 1-acyl-sn-glycerol-3-phosphate acyltransferase alpha (AGPAT1)
5. PA(18:0/18:3(6Z,9Z,12Z)) + Water => DG(18:0/18:3(6Z,9Z,12Z)/0:0) + Phosphate; enzyme: Lipin 1 (LPIN1)
6. DG(18:0/18:3(6Z,9Z,12Z)/0:0) + Stearidonoyl-CoA => Coenzyme A + TG(18:0/18:3(6Z,9Z,12Z)/18:4(6Z,9Z,12Z,15Z)); enzyme: Diacylglycerol O-acyltransferase 1 (DGAT1)

Linked pathways
Glycolysis via Dihydroxyacetone phosphate

Proteins
Glycerol-3-phosphate dehydrogenase [NAD(+)], cytoplasmic (GPD1, Q5EA88); Dihydroxyacetone phosphate acyltransferase (GNPAT, A4IF87); Lipin 1 (LPIN1, E1BPE8); Diacylglycerol O-acyltransferase 1 (DGAT1, Q8MK44); 1-acyl-sn-glycerol-3-phosphate acyltransferase alpha (AGPAT1, Q95JH2)

Metabolites
Coenzyme A; DG(18:0/18:3(6Z,9Z,12Z)/0:0); Dihydroxyacetone phosphate; Glycerol 3-phosphate; Hydrogen Ion; LPA(18:0/0:0); NAD; NADH; PA(18:0/18:3(6Z,9Z,12Z)); Phosphate; Stearidonoyl-CoA; Stearoyl-CoA; TG(18:0/18:3(6Z,9Z,12Z)/18:4(6Z,9Z,12Z,15Z)); Water; gamma-Linolenoyl-CoA